One subsystem of Lachnobacterium_bovis_C6A12_[LacbovC6A12_FD]-draft (thh32/MiMiC2), a genome-scale metabolic model of Lachnobacterium bovis C6A12: 7 reactions and 1 gene.

1. citrate hydroxymutase, EC 4.2.1.3, 4.2.1.4
   Citrate <-> Isocitrate  (cytosol)
   Genes: scaffold00009_9708_11861

2. isocitrate hydro-lyase (cis-aconitate-forming), EC 4.2.1.3, 4.2.1.4
   Isocitrate <-> H2O + cis-Aconitate  (cytosol)
   Genes: scaffold00009_9708_11861

3. citrate hydro-lyase (cis-aconitate-forming), EC 4.2.1.3, 4.2.1.4
   Citrate <-> H2O + cis-Aconitate  (cytosol)
   Genes: scaffold00009_9708_11861

4. isocitrate hydro-lyase (cis-aconitate-forming), EC 4.2.1.3, 4.2.1.4
   D-threo-Isocitric acid <-> H2O + cis-Aconitate  (cytosol)
   Genes: scaffold00009_9708_11861

5. isocitrate hydro-lyase (cis-aconitate-forming), EC 4.2.1.3, 4.2.1.4
   D-erythro-Isocitric acid <-> H2O + cis-Aconitate  (cytosol)
   Genes: scaffold00009_9708_11861

6. citrate hydroxymutase, EC 4.2.1.3, 4.2.1.4
   Citrate <-> D-threo-Isocitric acid  (cytosol)
   Genes: scaffold00009_9708_11861

7. citrate hydroxymutase, EC 4.2.1.3, 4.2.1.4
   Citrate <-> D-erythro-Isocitric acid  (cytosol)
   Genes: scaffold00009_9708_11861

Subsystem: TCA cycle VI (Helicobacter)